Metabolic pathways - Lacticaseibacillus rhamnosus GG (part 2 of 5)
KEGG pathway lrg01100
Organism: Lacticaseibacillus rhamnosus GG (Prokaryotes > Bacteria > Bacilli > Lacticaseibacillus)
The steps and any description are KEGG's general ones. This genome's genes are matched to them by orthology.

C1-unit interconversion, prokaryotes (module M00140, complete in this genome):
1. Tetrahydrofolate <=> 5,10-Methylenetetrahydrofolate. 5,10-Methylenetetrahydrofolate + Glycine + H2O <=> Tetrahydrofolate + L-Serine (R00945, EC 2.1.2.1). Catalysed by glycine hydroxymethyltransferase: LRHM_1122.
2. 5,10-Methylenetetrahydrofolate <=> 5,10-Methenyltetrahydrofolate. 5,10-Methylenetetrahydrofolate + NADP+ <=> 5,10-Methenyltetrahydrofolate + NADPH (R01220, EC 1.5.1.5). Catalysed by methylenetetrahydrofolate dehydrogenase (NADP+) / methenyltetrahydrofolate cyclohydrolase: LRHM_1619.
3. 5,10-Methenyltetrahydrofolate <=> 10-Formyltetrahydrofolate. 5,10-Methenyltetrahydrofolate + H2O <=> 10-Formyltetrahydrofolate + H+ (R01655, EC 3.5.4.9). Catalysed by methylenetetrahydrofolate dehydrogenase (NADP+) / methenyltetrahydrofolate cyclohydrolase: LRHM_1619.
4. 10-Formyltetrahydrofolate <=> Tetrahydrofolate. Tetrahydrofolate + Formate + ATP <=> ADP + Orthophosphate + 10-Formyltetrahydrofolate (R00943, EC 6.3.4.3). Catalysed by formate--tetrahydrofolate ligase: LRHM_1408.

Galactose degradation, Leloir pathway, galactose => alpha-D-glucose-1P (module M00632, complete in this genome):
1. D-Galactose <=> alpha-D-Galactose (R10619, EC 5.1.3.3). Catalysed by aldose 1-epimerase: LRHM_0636.
2. alpha-D-Galactose <=> alpha-D-Galactose 1-phosphate. ATP + alpha-D-Galactose <=> ADP + alpha-D-Galactose 1-phosphate (R01092, EC 2.7.1.6). Catalysed by galactokinase: LRHM_0632.
3. alpha-D-Galactose 1-phosphate + UDP-glucose <=> UDP-alpha-D-galactose + D-Glucose 1-phosphate. UDP-glucose + alpha-D-Galactose 1-phosphate <=> D-Glucose 1-phosphate + UDP-alpha-D-galactose (R00955, EC 2.7.7.12). Catalysed by UDPglucose--hexose-1-phosphate uridylyltransferase: LRHM_0634.
4. UDP-alpha-D-galactose <=> UDP-glucose. UDP-glucose <=> UDP-alpha-D-galactose (R00291, EC 5.1.3.2). Catalysed by UDP-glucose 4-epimerase: LRHM_0633, LRHM_1928.

Fatty acid biosynthesis, initiation (module M00082, complete in this genome):
1. Acetyl-CoA <=> Malonyl-CoA. ATP + Acetyl-CoA + HCO3- <=> ADP + Orthophosphate + Malonyl-CoA (R00742, EC 6.4.1.2). Catalysed by acetyl-CoA carboxylase, biotin carboxylase subunit: LRHM_2031; acetyl-CoA carboxylase carboxyl transferase subunit alpha: LRHM_2029; acetyl-CoA carboxylase carboxyl transferase subunit beta: LRHM_2030; acetyl-CoA carboxylase biotin carboxyl carrier protein: LRHM_2033.
2. Malonyl-CoA <=> Malonyl-[acyl-carrier protein]. Malonyl-CoA + Acyl-carrier protein <=> CoA + Malonyl-[acyl-carrier protein] (R01626, EC 2.3.1.39). Catalysed by [acyl-carrier-protein] S-malonyltransferase: LRHM_2036.
3. From the substrate of step 1: Acetyl-CoA <=> Acetyl-[acyl-carrier protein]. Reaction R01624. No gene is listed for this step.
4. Acetyl-[acyl-carrier protein] + Malonyl-[acyl-carrier protein] <=> Acetoacetyl-[acp]. Reaction R04355 (LRHM_2034), as in step 1 of module M00083.
Alternative to steps 3-4: Acetyl-CoA + Malonyl-[acyl-carrier protein] <=> Acetoacetyl-[acp]. Acetyl-CoA + Malonyl-[acyl-carrier protein] <=> Acetoacetyl-[acp] + CoA + CO2 (R10707, EC 2.3.1.180). Catalysed by 3-oxoacyl-[acyl-carrier-protein] synthase III: LRHM_2039.

dTDP-L-Rha biosynthesis, Glc-1P => dTDP-L-Rha (module M00793, complete in this genome):
1. D-Glucose 1-phosphate <=> dTDP-glucose. dTTP + D-Glucose 1-phosphate <=> Diphosphate + dTDP-glucose (R02328, EC 2.7.7.24). Catalysed by glucose-1-phosphate thymidylyltransferase: LRHM_1922, LRHM_1961.
2. dTDP-glucose <=> dTDP-4-oxo-6-deoxy-D-glucose. dTDP-glucose <=> dTDP-4-oxo-6-deoxy-D-glucose + H2O (R06513, EC 4.2.1.46). Catalysed by dTDP-glucose 4,6-dehydratase: LRHM_1920, LRHM_1959.
3. dTDP-4-oxo-6-deoxy-D-glucose <=> dTDP-4-dehydro-beta-L-rhamnose (R06514, EC 5.1.3.13). Catalysed by dTDP-4-dehydrorhamnose 3,5-epimerase: LRHM_0107, LRHM_1921, LRHM_1960.
4. dTDP-4-dehydro-beta-L-rhamnose <=> dTDP-L-rhamnose. dTDP-L-rhamnose + NADP+ <=> dTDP-4-dehydro-beta-L-rhamnose + NADPH + H+ (R02777, EC 1.1.1.133). Catalysed by dTDP-4-dehydrorhamnose reductase: LRHM_1919.

Glycogen biosynthesis, glucose-1P => glycogen/starch (module M00854, complete in this genome):
1. D-Glucose 1-phosphate <=> UDP-glucose. UTP + D-Glucose 1-phosphate <=> Diphosphate + UDP-glucose (R00289, EC 2.7.7.9). Catalysed by UTP--glucose-1-phosphate uridylyltransferase: LRHM_1014.
2. UDP-glucose <=> Amylose. Reaction R00292. No gene is listed for this step.
3. From the substrate of step 1: D-Glucose 1-phosphate <=> ADP-glucose. ATP + D-Glucose 1-phosphate <=> Diphosphate + ADP-glucose (R00948, EC 2.7.7.27). Catalysed by glucose-1-phosphate adenylyltransferase: LRHM_1947, LRHM_1948.
4. ADP-glucose <=> Amylose. ADP-glucose + Amylose <=> ADP + Amylose (R02421, EC 2.4.1.21). Catalysed by starch synthase: LRHM_1946.
5. Amylose <=> Starch (R02110, EC 2.4.1.18). Catalysed by 1,4-alpha-glucan branching enzyme: LRHM_1949.

Thiamine salvage pathway, HMP/HET => TMP (module M00899, complete in this genome):
1. 5-(2-Hydroxyethyl)-4-methylthiazole <=> 4-Methyl-5-(2-phosphooxyethyl)thiazole. ATP + 5-(2-Hydroxyethyl)-4-methylthiazole <=> ADP + 4-Methyl-5-(2-phosphooxyethyl)thiazole (R04448, EC 2.7.1.50). Catalysed by hydroxyethylthiazole kinase: LRHM_0356.
2. New starting compound: 4-Amino-5-hydroxymethyl-2-methylpyrimidine <=> 4-Amino-2-methyl-5-(phosphooxymethyl)pyrimidine. ATP + 4-Amino-5-hydroxymethyl-2-methylpyrimidine <=> ADP + 4-Amino-2-methyl-5-(phosphooxymethyl)pyrimidine (R03471, EC 2.7.1.49). Catalysed by hydroxymethylpyrimidine/phosphomethylpyrimidine kinase: LRHM_0358, LRHM_0658.
3. 4-Amino-2-methyl-5-(phosphooxymethyl)pyrimidine <=> 4-Amino-5-hydroxymethyl-2-methylpyrimidine diphosphate. ATP + 4-Amino-2-methyl-5-(phosphooxymethyl)pyrimidine <=> ADP + 4-Amino-5-hydroxymethyl-2-methylpyrimidine diphosphate (R04509, EC 2.7.4.7). Catalysed by hydroxymethylpyrimidine/phosphomethylpyrimidine kinase: LRHM_0358, LRHM_0658.
4. 4-Amino-5-hydroxymethyl-2-methylpyrimidine diphosphate + 4-Methyl-5-(2-phosphooxyethyl)thiazole <=> Thiamin monophosphate. 4-Amino-5-hydroxymethyl-2-methylpyrimidine diphosphate + 4-Methyl-5-(2-phosphooxyethyl)thiazole <=> Diphosphate + Thiamin monophosphate (R03223, EC 2.5.1.3). Catalysed by thiamine-phosphate pyrophosphorylase: LRHM_0357.

C10-C20 isoprenoid biosynthesis, bacteria (module M00364, complete in this genome):
1. Dimethylallyl diphosphate + Isopentenyl diphosphate <=> Geranyl diphosphate. Dimethylallyl diphosphate + Isopentenyl diphosphate <=> Diphosphate + Geranyl diphosphate (R01658, EC 2.5.1.1). Catalysed by geranylgeranyl diphosphate synthase, type II: LRHM_1616.
2. Geranyl diphosphate + Isopentenyl diphosphate <=> trans,trans-Farnesyl diphosphate. Geranyl diphosphate + Isopentenyl diphosphate <=> Diphosphate + trans,trans-Farnesyl diphosphate (R02003, EC 2.5.1.10). Catalysed by geranylgeranyl diphosphate synthase, type II: LRHM_1616.
3. trans,trans-Farnesyl diphosphate + Isopentenyl diphosphate <=> Geranylgeranyl diphosphate. trans,trans-Farnesyl diphosphate + Isopentenyl diphosphate <=> Diphosphate + Geranylgeranyl diphosphate (R02061, EC 2.5.1.29). Catalysed by geranylgeranyl diphosphate synthase, type II: LRHM_1616.

Proline biosynthesis, glutamate => proline (module M00015, complete in this genome):
1. L-Glutamate <=> L-Glutamyl 5-phosphate. ATP + L-Glutamate <=> ADP + L-Glutamyl 5-phosphate (R00239, EC 2.7.2.11). Catalysed by glutamate 5-kinase: LRHM_2275.
2. L-Glutamyl 5-phosphate <=> L-Glutamate 5-semialdehyde. L-Glutamate 5-semialdehyde + Orthophosphate + NADP+ <=> L-Glutamyl 5-phosphate + NADPH + H+ (R03313, EC 1.2.1.41). Catalysed by glutamate-5-semialdehyde dehydrogenase: LRHM_2274.
3. L-Glutamate 5-semialdehyde <=> (S)-1-Pyrroline-5-carboxylate. L-Glutamate 5-semialdehyde <=> (S)-1-Pyrroline-5-carboxylate + H2O (R03314). Non-enzymatic.
4. (S)-1-Pyrroline-5-carboxylate <=> L-Proline. L-Proline + NADP+ <=> (S)-1-Pyrroline-5-carboxylate + NADPH + H+ (R01251, EC 1.5.1.2). Catalysed by pyrroline-5-carboxylate reductase: LRHM_1795.

Cysteine biosynthesis, serine => cysteine (module M00021, complete in this genome):
1. L-Serine <=> O-Acetyl-L-serine. L-Serine + Acetyl-CoA <=> O-Acetyl-L-serine + CoA (R00586, EC 2.3.1.30). Catalysed by serine O-acetyltransferase: LRHM_0546.
2. O-Acetyl-L-serine + Hydrogen sulfide <=> L-Cysteine. O-Acetyl-L-serine + Hydrogen sulfide <=> L-Cysteine + Acetate (R00897, EC 2.5.1.47). Catalysed by cysteine synthase: LRHM_0547.

Phosphate acetyltransferase-acetate kinase pathway, acetyl-CoA => acetate (module M00579, complete in this genome):
1. Acetyl-CoA <=> Acetyl phosphate. Acetyl-CoA + Orthophosphate <=> CoA + Acetyl phosphate (R00230, EC 2.3.1.8). Catalysed by phosphate acetyltransferase: LRHM_0916.
2. Acetyl phosphate <=> Acetate. ATP + Acetate <=> ADP + Acetyl phosphate (R00315, EC 2.7.2.1). Catalysed by acetate kinase: LRHM_0190, LRHM_2100.

De novo pyrimidine biosynthesis, glutamine (+ PRPP) => UMP (module M00051, partly present):
1. L-Glutamine <=> Carbamoyl phosphate. 2 ATP + L-Glutamine + HCO3- + H2O <=> 2 ADP + Orthophosphate + L-Glutamate + Carbamoyl phosphate (R00575, EC 6.3.5.5). Catalysed by carbamoyl-phosphate synthase large subunit: LRHM_1399; carbamoyl-phosphate synthase small subunit: LRHM_1400.
2. Carbamoyl phosphate <=> N-Carbamoyl-L-aspartate. Carbamoyl phosphate + L-Aspartate <=> Orthophosphate + N-Carbamoyl-L-aspartate (R01397, EC 2.1.3.2). Catalysed by aspartate carbamoyltransferase catalytic subunit: LRHM_1402.
3. N-Carbamoyl-L-aspartate <=> (S)-Dihydroorotate. (S)-Dihydroorotate + H2O <=> N-Carbamoyl-L-aspartate (R01993, EC 3.5.2.3). Catalysed by dihydroorotase: LRHM_1401, LRHM_2602.
4. (S)-Dihydroorotate <=> Orotate. (S)-Dihydroorotate + Fumarate <=> Orotate + Succinate (R01867, EC 1.3.98.1). Catalysed by dihydroorotate dehydrogenase (fumarate): LRHM_1725. Alternatively: (S)-Dihydroorotate + NAD+ <=> Orotate + H+ + NADH (R01869, EC 1.3.1.14). Catalysed by dihydroorotate dehydrogenase (NAD+) catalytic subunit: LRHM_1398.
5. Orotate + 5-Phospho-alpha-D-ribose 1-diphosphate <=> Orotidine 5'-phosphate. Orotidine 5'-phosphate + Diphosphate <=> Orotate + 5-Phospho-alpha-D-ribose 1-diphosphate (R01870, EC 2.4.2.10). Catalysed by orotate phosphoribosyltransferase: LRHM_1396.
6. Orotidine 5'-phosphate <=> UMP. Orotidine 5'-phosphate <=> UMP + CO2 (R00965, EC 4.1.1.23). Catalysed by orotidine-5'-phosphate decarboxylase: LRHM_1397.

Methionine biosynthesis, aspartate => homoserine => methionine (module M00017, partly present):
1. L-Aspartate <=> 4-Phospho-L-aspartate. Reaction R00480 (LRHM_0113, LRHM_2073), as in step 1 of module M00525.
2. 4-Phospho-L-aspartate <=> L-Aspartate 4-semialdehyde. Reaction R02291 (LRHM_0115), as in step 2 of module M00525.
3. L-Aspartate 4-semialdehyde <=> L-Homoserine. Reaction R01773 (LRHM_2072), as in step 3 of module M00018. Alternatively: Reaction R01775 (LRHM_2072), as in step 3 of module M00018.
4. L-Homoserine <=> O-Succinyl-L-homoserine. Reaction R01777. No gene is listed for this step.
5. O-Succinyl-L-homoserine <=> L-Cystathionine. Reaction R03260. No gene is listed for this step.
6. From the product of step 3: L-Homoserine <=> O-Phospho-L-homoserine. Reaction R01771 (LRHM_2070), as in step 4 of module M00018.
7. O-Phospho-L-homoserine <=> L-Cystathionine. Reaction R13363. No gene is listed for this step.
8. L-Cystathionine <=> L-Homocysteine. L-Cystathionine + H2O <=> L-Homocysteine + Ammonia + Pyruvate (R01286, EC 4.4.1.13). Catalysed by cysteine-S-conjugate beta-lyase: LRHM_0550; cysteine-S-conjugate beta-lyase: LRHM_0338, LRHM_0815.
9. L-Homocysteine <=> L-Methionine. 5-Methyltetrahydropteroyltri-L-glutamate + L-Homocysteine <=> Tetrahydropteroyltri-L-glutamate + L-Methionine (R04405, EC 2.1.1.14). Catalysed by 5-methyltetrahydropteroyltriglutamate--homocysteine methyltransferase: LRHM_0574.

C5 isoprenoid biosynthesis, mevalonate pathway (module M00095, partly present):
1. Acetyl-CoA <=> Acetoacetyl-CoA. 2 Acetyl-CoA <=> CoA + Acetoacetyl-CoA (R00238, EC 2.3.1.9). Catalysed by acetyl-CoA C-acetyltransferase: LRHM_1773.
2. Acetoacetyl-CoA + Acetyl-CoA <=> (S)-3-Hydroxy-3-methylglutaryl-CoA. (S)-3-Hydroxy-3-methylglutaryl-CoA + CoA <=> Acetyl-CoA + H2O + Acetoacetyl-CoA (R01978, EC 2.3.3.10). Catalysed by hydroxymethylglutaryl-CoA synthase: LRHM_1771.
3. (S)-3-Hydroxy-3-methylglutaryl-CoA <=> (R)-Mevalonate. Reaction R02082. No gene is listed for this step.
4. (R)-Mevalonate <=> (R)-5-Phosphomevalonate. ATP + (R)-Mevalonate <=> ADP + (R)-5-Phosphomevalonate (R02245, EC 2.7.1.36). Catalysed by mevalonate kinase: LRHM_1438.
5. (R)-5-Phosphomevalonate <=> (R)-5-Diphosphomevalonate. ATP + (R)-5-Phosphomevalonate <=> ADP + (R)-5-Diphosphomevalonate (R03245, EC 2.7.4.2). Catalysed by phosphomevalonate kinase: LRHM_1013.
6. (R)-5-Diphosphomevalonate <=> Isopentenyl diphosphate. ATP + (R)-5-Diphosphomevalonate <=> ADP + Orthophosphate + Isopentenyl diphosphate + CO2 (R01121, EC 4.1.1.33). Catalysed by diphosphomevalonate decarboxylase: LRHM_1439.
7. Isopentenyl diphosphate <=> Dimethylallyl diphosphate (R01123, EC 5.3.3.2). Catalysed by isopentenyl-diphosphate Delta-isomerase: LRHM_1440.

Pimeloyl-ACP biosynthesis, BioC-BioH pathway, malonyl-ACP => pimeloyl-ACP (module M00572, partly present):
1. Malonyl-[acyl-carrier protein] <=> Malonyl-[acp] methyl ester. Reaction R09543. No gene is listed for this step.
2. Malonyl-[acp] methyl ester <=> 3-Ketoglutaryl-[acp] methyl ester. Malonyl-[acp] methyl ester + Malonyl-[acyl-carrier protein] <=> 3-Ketoglutaryl-[acp] methyl ester + CO2 + Acyl-carrier protein (R10115, EC 2.3.1.179). Catalysed by 3-oxoacyl-[acyl-carrier-protein] synthase II: LRHM_2034.
3. 3-Ketoglutaryl-[acp] methyl ester <=> 3-Hydroxyglutaryl-[acp] methyl ester. 3-Ketoglutaryl-[acp] methyl ester + NADPH + H+ <=> 3-Hydroxyglutaryl-[acp] methyl ester + NADP+ (R10116, EC 1.1.1.100). Catalysed by 3-oxoacyl-[acyl-carrier protein] reductase: LRHM_0842, LRHM_1979, LRHM_2035.
4. 3-Hydroxyglutaryl-[acp] methyl ester <=> Enoylglutaryl-[acp] methyl ester. 3-Hydroxyglutaryl-[acp] methyl ester <=> Enoylglutaryl-[acp] methyl ester + H2O (R10117, EC 4.2.1.59). Catalysed by 3-hydroxyacyl-[acyl-carrier-protein] dehydratase: LRHM_2032, LRHM_2041.
5. Enoylglutaryl-[acp] methyl ester <=> Glutaryl-[acp] methyl ester. Reaction R10118. No gene is listed for this step.
6. Glutaryl-[acp] methyl ester <=> 3-Ketopimeloyl-[acp] methyl ester. Glutaryl-[acp] methyl ester + Malonyl-[acyl-carrier protein] <=> 3-Ketopimeloyl-[acp] methyl ester + CO2 + Acyl-carrier protein (R10119, EC 2.3.1.179). Catalysed by 3-oxoacyl-[acyl-carrier-protein] synthase II: LRHM_2034.
7. 3-Ketopimeloyl-[acp] methyl ester <=> 3-Hydroxypimeloyl-[acp] methyl ester. 3-Ketopimeloyl-[acp] methyl ester + NADPH + H+ <=> 3-Hydroxypimeloyl-[acp] methyl ester + NADP+ (R10120, EC 1.1.1.100). Catalysed by 3-oxoacyl-[acyl-carrier protein] reductase: LRHM_0842, LRHM_1979, LRHM_2035.
8. 3-Hydroxypimeloyl-[acp] methyl ester <=> Enoylpimeloyl-[acp] methyl ester. 3-Hydroxypimeloyl-[acp] methyl ester <=> Enoylpimeloyl-[acp] methyl ester + H2O (R10121, EC 4.2.1.59). Catalysed by 3-hydroxyacyl-[acyl-carrier-protein] dehydratase: LRHM_2032, LRHM_2041.
9. Enoylpimeloyl-[acp] methyl ester <=> Pimeloyl-[acyl-carrier protein] methyl ester. Reaction R10122. No gene is listed for this step.
10. Pimeloyl-[acyl-carrier protein] methyl ester <=> Pimeloyl-[acyl-carrier protein]. Reaction R09725. No gene is listed for this step.

Tryptophan biosynthesis, chorismate => tryptophan (module M00023, partly present):
1. Chorismate <=> Anthranilate. Reaction R00985 or R00986. No gene is listed for this step.
2. Anthranilate <=> N-(5-Phospho-D-ribosyl)anthranilate. N-(5-Phospho-D-ribosyl)anthranilate + Diphosphate <=> Anthranilate + 5-Phospho-alpha-D-ribose 1-diphosphate (R01073, EC 2.4.2.18). Catalysed by anthranilate phosphoribosyltransferase: LRHM_0102.
3. N-(5-Phospho-D-ribosyl)anthranilate <=> 1-(2-Carboxyphenylamino)-1-deoxy-D-ribulose 5-phosphate (R03509, EC 5.3.1.24). Catalysed by phosphoribosylanthranilate isomerase: LRHM_0100.
4. 1-(2-Carboxyphenylamino)-1-deoxy-D-ribulose 5-phosphate <=> Indoleglycerol phosphate. 1-(2-Carboxyphenylamino)-1-deoxy-D-ribulose 5-phosphate <=> Indoleglycerol phosphate + CO2 + H2O (R03508, EC 4.1.1.48). Catalysed by indole-3-glycerol phosphate synthase: LRHM_0101.
5. Indoleglycerol phosphate <=> L-Tryptophan. L-Serine + Indoleglycerol phosphate <=> L-Tryptophan + D-Glyceraldehyde 3-phosphate + H2O (R02722, EC 4.2.1.20). Catalysed by tryptophan synthase alpha chain: LRHM_0098; tryptophan synthase beta chain: LRHM_0099.

Ornithine-ammonia cycle (module M00978, partly present):
1. Ammonia <=> L-Glutamine. ATP + L-Glutamate + Ammonia <=> ADP + Orthophosphate + L-Glutamine (R00253, EC 6.3.1.2). Catalysed by glutamine synthetase: LRHM_0518, LRHM_1632.
2. L-Glutamine <=> Carbamoyl phosphate. Reaction R00575 (LRHM_1399, LRHM_1400), as in step 1 of module M00051.
3. Carbamoyl phosphate <=> L-Citrulline. Reaction R01398. No gene is listed for this step.
4. L-Citrulline <=> N-(L-Arginino)succinate. ATP + L-Citrulline + L-Aspartate <=> AMP + Diphosphate + N-(L-Arginino)succinate (R01954, EC 6.3.4.5). Catalysed by argininosuccinate synthase: LRHM_2710.
5. N-(L-Arginino)succinate <=> L-Arginine. N-(L-Arginino)succinate <=> Fumarate + L-Arginine (R01086, EC 4.3.2.1). Catalysed by argininosuccinate lyase: LRHM_2711.
6. L-Arginine <=> CO2 + Ammonia. Reaction R13308. No gene is listed for this step.

Cysteine biosynthesis, methionine => cysteine (module M00609, partly present):
1. L-Methionine <=> S-Adenosyl-L-methionine. Orthophosphate + Diphosphate + S-Adenosyl-L-methionine <=> ATP + L-Methionine + H2O (R00177, EC 2.5.1.6). Catalysed by S-adenosylmethionine synthetase: LRHM_0800.
2. S-Adenosyl-L-methionine <=> S-Adenosyl-L-homocysteine. Reaction R10404. No gene is listed for this step.
3. S-Adenosyl-L-homocysteine <=> S-Ribosyl-L-homocysteine. S-Adenosyl-L-homocysteine + H2O <=> S-Ribosyl-L-homocysteine + Adenine (R00194, EC 3.2.2.9). Catalysed by adenosylhomocysteine nucleosidase: LRHM_1246.
4. S-Ribosyl-L-homocysteine <=> L-Homocysteine. S-Ribosyl-L-homocysteine <=> (S)-4,5-Dihydroxypentane-2,3-dione + L-Homocysteine (R01291, EC 4.4.1.21). Catalysed by S-ribosylhomocysteine lyase: LRHM_0728.
5. L-Homocysteine <=> L-Cystathionine. Reaction R10305. No gene is listed for this step.
6. L-Cystathionine <=> L-Cysteine. Reaction R01001. No gene is listed for this step.

Glutathione biosynthesis, glutamate => glutathione (module M00118, partly present):
1. L-Glutamate <=> gamma-L-Glutamyl-L-cysteine. ATP + L-Glutamate + L-Cysteine <=> ADP + Orthophosphate + gamma-L-Glutamyl-L-cysteine (R00894, EC 6.3.2.2). Catalysed by glutamate---cysteine ligase: LRHM_1159.
2. gamma-L-Glutamyl-L-cysteine <=> Glutathione. ATP + gamma-L-Glutamyl-L-cysteine + Glycine <=> ADP + Orthophosphate + Glutathione (R00497, EC 6.3.2.3). Catalysed by glutamate---cysteine ligase / glutathione synthase: LRHM_1159.

Glycogen degradation, glycogen => glucose-6P (module M00855, partly present):
1. Starch <=> D-Glucose 1-phosphate. Starch + Orthophosphate <=> Amylose + D-Glucose 1-phosphate (R02111, EC 2.4.1.1). Catalysed by glycogen phosphorylase: LRHM_1945.
2. D-Glucose 1-phosphate <=> D-Glucose 6-phosphate (R08639, EC 5.4.2.2). Catalysed by phosphoglucomutase: LRHM_0878.

Guanine ribonucleotide degradation, GMP => Urate (module M00959, partly present):
1. GMP <=> Guanosine. Reaction R01227. No gene is listed for this step.
2. Guanosine <=> Guanine. Guanosine + Orthophosphate <=> Guanine + alpha-D-Ribose 1-phosphate (R02147, EC 2.4.2.1). Catalysed by purine-nucleoside phosphorylase: LRHM_0310.
3. Guanine <=> Xanthine. Guanine + H2O <=> Xanthine + Ammonia (R01676, EC 3.5.4.3). Catalysed by guanine deaminase: LRHM_1097.
4. Xanthine <=> Urate. Reaction R02103 or R02107. No gene is listed for this step.

Further reactions:
3-Oxohexanoyl-CoA <=> Butanoyl-CoA + Acetyl-CoA. Acetyl-CoA + Butanoyl-CoA <=> CoA + 3-Oxohexanoyl-CoA (R01177, EC 2.3.1.9). Catalysed by acetyl-CoA C-acetyltransferase: LRHM_1773.
Propenoyl-CoA <=> Propanoyl-CoA. Propanoyl-CoA + NADP+ <=> Propenoyl-CoA + NADPH + H+ (R00919, EC 1.3.1.-). Catalysed by acrylyl-CoA reductase (NADPH): LRHM_0669.
Fumarate <=> (S)-Malate. (S)-Malate <=> Fumarate + H2O (R01082, EC 4.2.1.2). Catalysed by fumarate hydratase, class II: LRHM_2318.
Catechol <=> 2-Hydroxymuconate semialdehyde. Catechol + Oxygen <=> 2-Hydroxymuconate semialdehyde (R00816, EC 1.13.11.2). Catalysed by catechol 2,3-dioxygenase: LRHM_1113.
2-Hydroxymuconate <=> gamma-Oxalocrotonate (R03966, EC 5.3.2.6). Catalysed by 4-oxalocrotonate tautomerase: LRHM_1445.
Acetaldehyde <=> Acetyl-CoA. Acetaldehyde + CoA + NAD+ <=> Acetyl-CoA + NADH + H+ (R00228, EC 1.2.1.10). Catalysed by acetaldehyde dehydrogenase / alcohol dehydrogenase: LRHM_0735.
4-Methylcatechol <=> 2-Hydroxy-5-methyl-cis,cis-muconic semialdehyde. 4-Methylcatechol + Oxygen <=> 2-Hydroxy-5-methyl-cis,cis-muconic semialdehyde (R05295, EC 1.13.11.2). Catalysed by catechol 2,3-dioxygenase: LRHM_1113.
2-Hydroxy-5-methyl-cis,cis-muconate <=> 2-Oxo-5-methyl-cis-muconate (R05389, EC 5.3.2.6). Catalysed by 4-oxalocrotonate tautomerase: LRHM_1445.
Pyruvate <=> Phosphoenolpyruvate. ATP + Pyruvate + Orthophosphate <=> AMP + Phosphoenolpyruvate + Diphosphate (R00206, EC 2.7.9.1). Catalysed by pyruvate, orthophosphate dikinase: LRHM_2261.
Pyruvate <=> Oxaloacetate. ATP + Pyruvate + HCO3- <=> ADP + Orthophosphate + Oxaloacetate (R00344, EC 6.4.1.1). Catalysed by pyruvate carboxylase: LRHM_1275.
2-Oxoglutarate <=> L-Glutamate. L-Glutamate + NADP+ + H2O <=> 2-Oxoglutarate + Ammonia + NADPH + H+ (R00248, EC 1.4.1.13, 1.4.1.4). Catalysed by glutamate dehydrogenase (NADP+): LRHM_0595; glutamate synthase (NADPH) large chain: LRHM_2429; glutamate synthase (NADPH) small chain: LRHM_2428.
D-Erythrose 4-phosphate + Glycerone phosphate <=> Sedoheptulose 1,7-bisphosphate. Sedoheptulose 1,7-bisphosphate <=> Glycerone phosphate + D-Erythrose 4-phosphate (R01829, EC 4.1.2.13). Catalysed by fructose-bisphosphate aldolase, class II: LRHM_0193, LRHM_0399, LRHM_0400, LRHM_0507, LRHM_2645, LRHM_2650.
Dihydropteroate <=> Dihydrofolate. ATP + Dihydropteroate + L-Glutamate <=> ADP + Orthophosphate + Dihydrofolate (R02237, EC 6.3.2.12, 6.3.2.17). Catalysed by dihydrofolate synthase / folylpolyglutamate synthase: LRHM_1210.
Dihydrofolate <=> Tetrahydrofolate. Tetrahydrofolate + NAD+ <=> Dihydrofolate + NADH + H+ (R00936, EC 1.5.1.3). Catalysed by dihydrofolate reductase: LRHM_1342.
Dihydrofolate <=> Tetrahydrofolate. Tetrahydrofolate + NADP+ <=> Dihydrofolate + NADPH + H+ (R00939, EC 1.5.1.3). Catalysed by dihydrofolate reductase: LRHM_1342.
5'-Methylthioadenosine <=> 5-Methylthio-D-ribose. 5'-Methylthioadenosine + H2O <=> Adenine + 5-Methylthio-D-ribose (R01401, EC 3.2.2.9). Catalysed by adenosylhomocysteine nucleosidase: LRHM_1246.
Pyruvate <=> (S)-2-Acetolactate. (S)-2-Acetolactate + CO2 <=> 2 Pyruvate (R00226, EC 2.2.1.6). Catalysed by acetolactate synthase I/II/III large subunit: LRHM_1822.
3-Methyl-2-oxobutanoic acid <=> L-Valine. L-Valine + 2-Oxoglutarate <=> 3-Methyl-2-oxobutanoic acid + L-Glutamate (R01214, EC 2.6.1.42). Catalysed by branched-chain amino acid aminotransferase: LRHM_1950.
2-Oxobutanoate <=> (S)-2-Aceto-2-hydroxybutanoate. Pyruvate + 2-Oxobutanoate <=> (S)-2-Aceto-2-hydroxybutanoate + CO2 (R08648, EC 2.2.1.6). Catalysed by acetolactate synthase I/II/III large subunit: LRHM_1822.
(S)-3-Methyl-2-oxopentanoic acid <=> L-Isoleucine. L-Isoleucine + 2-Oxoglutarate <=> (S)-3-Methyl-2-oxopentanoic acid + L-Glutamate (R02199, EC 2.6.1.42). Catalysed by branched-chain amino acid aminotransferase: LRHM_1950.
5-Oxopentanoate <=> Glutarate. 5-Oxopentanoate + NAD+ + H2O <=> Glutarate + NADH + H+ (R02401, EC 1.2.1.20). Catalysed by succinate-semialdehyde dehydrogenase / glutarate-semialdehyde dehydrogenase: LRHM_2197.
(1R,6R)-6-Hydroxy-2-succinylcyclohexa-2,4-diene-1-carboxylate <=> 2-Succinylbenzoate. 2-Succinylbenzoate + H2O <=> (1R,6R)-6-Hydroxy-2-succinylcyclohexa-2,4-diene-1-carboxylate (R04031, EC 4.2.1.113). Catalysed by o-succinylbenzoate synthase: LRHM_0418.
L-2-Aminoadipate <=> 2-Oxoadipate. L-2-Aminoadipate + 2-Oxoglutarate <=> 2-Oxoadipate + L-Glutamate (R01939, EC 2.6.1.39). Catalysed by 2-aminoadipate transaminase: LRHM_2535.
L-Glutamate <=> L-Glutamyl-tRNA(Glu). tRNA(Glu) + L-Glutamate + ATP <=> L-Glutamyl-tRNA(Glu) + Diphosphate + AMP (R05578, EC 6.1.1.24). Catalysed by nondiscriminating glutamyl-tRNA synthetase: LRHM_2243.
Coproporphyrinogen III <=> Protoporphyrinogen IX. Coproporphyrinogen III + 2 S-Adenosyl-L-methionine <=> Protoporphyrinogen IX + 2 CO2 + 2 L-Methionine + 2 5'-Deoxyadenosine (R06895, EC 1.3.98.3). Catalysed by oxygen-independent coproporphyrinogen III oxidase: LRHM_1544.
Protoporphyrin <=> Heme. Protoporphyrin + Fe2+ <=> Heme + 2 H+ (R00310, EC 4.98.1.1). Catalysed by protoporphyrin/coproporphyrin ferrochelatase: LRHM_1905.
2-Phosphoglycolate <=> Glycolate. 2-Phosphoglycolate + H2O <=> Glycolate + Orthophosphate (R01334, EC 3.1.3.18). Catalysed by phosphoglycolate phosphatase: LRHM_0718.
Glycolate + Oxygen <=> Glyoxylate + Hydrogen peroxide (R00475, EC 1.1.3.15). Catalysed by glycolate dehydrogenase FAD-linked subunit: LRHM_2241.
Glyoxylate + L-Glutamate <=> 2-Oxoglutarate + Glycine. Glycine + 2-Oxoglutarate <=> Glyoxylate + L-Glutamate (R00372, EC 2.6.1.-). Catalysed by 2-aminoadipate transaminase: LRHM_2535.
Glyoxylate <=> Glycine. L-Alanine + Glyoxylate <=> Pyruvate + Glycine (R00369, EC 2.6.1.-). Catalysed by 2-aminoadipate transaminase: LRHM_2535.
Glycine <=> Ammonia. Glycine + Tetrahydrofolate + NAD+ <=> 5,10-Methylenetetrahydrofolate + Ammonia + CO2 + NADH + H+ (R01221, EC 1.4.1.27). Catalysed by dihydrolipoyl dehydrogenase: LRHM_1269.
Uridine <=> alpha-D-Ribose 1-phosphate. Uridine + Orthophosphate <=> Uracil + alpha-D-Ribose 1-phosphate (R01876, EC 2.4.2.2). Catalysed by pyrimidine-nucleoside phosphorylase: LRHM_2124.
D-Ribulose 1-phosphate <=> Glycerone phosphate. D-Ribulose 1-phosphate <=> Glycerone phosphate + Glycolaldehyde (R12696, EC 4.1.2.17). Catalysed by L-fuculose-phosphate aldolase: LRHM_2575.
Riboflavin <=> FMN. ATP + Riboflavin <=> ADP + FMN (R00549, EC 2.7.1.26). Catalysed by riboflavin kinase / FMN adenylyltransferase: LRHM_1545.
FMN <=> FAD. ATP + FMN <=> Diphosphate + FAD (R00161, EC 2.7.7.2). Catalysed by riboflavin kinase / FMN adenylyltransferase: LRHM_1545.
Adenylyl-[sulfur-carrier protein] <=> Thiocarboxy-[sulfur-carrier protein]. [Enzyme]-S-sulfanylcysteine + Adenylyl-[sulfur-carrier protein] + Reduced acceptor <=> AMP + Thiocarboxy-[sulfur-carrier protein] + [Enzyme]-cysteine + Acceptor (R07461, EC 2.8.1.4). Catalysed by tRNA uracil 4-sulfurtransferase: LRHM_1206.
4-Amino-5-hydroxymethyl-2-methylpyrimidine diphosphate + 2-(2-Carboxy-4-methylthiazol-5-yl)ethyl phosphate <=> Thiamin monophosphate. 4-Amino-5-hydroxymethyl-2-methylpyrimidine diphosphate + 2-(2-Carboxy-4-methylthiazol-5-yl)ethyl phosphate <=> Thiamin monophosphate + Diphosphate + CO2 (R10712, EC 2.5.1.3). Catalysed by thiamine-phosphate pyrophosphorylase: LRHM_0357.
1,4-Dihydroxy-2-naphthoate + all-trans-Polyprenyl diphosphate <=> Demethylmenaquinol. all-trans-Polyprenyl diphosphate + 1,4-Dihydroxy-2-naphthoate <=> Demethylmenaquinol + Diphosphate + CO2 (R10757, EC 2.5.1.74). Catalysed by 1,4-dihydroxy-2-naphthoate polyprenyltransferase: LRHM_2098.
beta-D-Glucuronoside <=> D-Glucuronate. H2O + beta-D-Glucuronoside <=> D-Glucuronate + Alcohol (R01478, EC 3.2.1.31). Catalysed by beta-glucuronidase: LRHM_0050.
D-Xylulose <=> D-Xylulose 5-phosphate. ATP + D-Xylulose <=> ADP + D-Xylulose 5-phosphate (R01639, EC 2.7.1.17). Catalysed by xylulokinase: LRHM_0192, LRHM_2636.
N-Succinyl-LL-2,6-diaminoheptanedioate <=> LL-2,6-Diaminoheptanedioate. N-Succinyl-LL-2,6-diaminoheptanedioate + H2O <=> Succinate + LL-2,6-Diaminoheptanedioate (R02734, EC 3.5.1.18). Catalysed by succinyl-diaminopimelate desuccinylase: LRHM_1140, LRHM_1778.
Cob(II)yrinate a,c diamide <=> Adenosyl cobyrinate a,c diamide. 2 ATP + 2 Cob(II)yrinate a,c diamide + [Reduced NADPH---hemoprotein reductase] <=> 2 Triphosphate + 2 Adenosyl cobyrinate a,c diamide + [Oxidized NADPH---hemoprotein reductase] (R12184, EC 2.5.1.17). Catalysed by cob(I)alamin adenosyltransferase: LRHM_2204.
2-Hydroxy-6-ketononatrienedioate <=> 2-Hydroxy-2,4-pentadienoate. 2-Hydroxy-6-ketononatrienedioate + H2O <=> 2-Hydroxy-2,4-pentadienoate + Fumarate (R06789, EC 3.7.1.14). Catalysed by 2-hydroxy-6-oxonona-2,4-dienedioate hydrolase: LRHM_2043.
4-Methylbenzyl alcohol <=> p-Tolualdehyde. 4-Methylbenzyl alcohol + NAD+ <=> p-Tolualdehyde + NADH + H+ (R05282, EC 1.1.1.90). Catalysed by aryl-alcohol dehydrogenase: LRHM_2586.
2-Methylbenzyl alcohol <=> 2-Methylbenzaldehyde. 2-Methylbenzyl alcohol + NAD+ <=> 2-Methylbenzaldehyde + NADH + H+ (R05348, EC 1.1.1.90). Catalysed by aryl-alcohol dehydrogenase: LRHM_2586.
3-Methylbenzyl alcohol <=> 3-Methylbenzaldehyde. 3-Methylbenzyl alcohol + NAD+ <=> 3-Methylbenzaldehyde + NADH + H+ (R05347, EC 1.1.1.90). Catalysed by aryl-alcohol dehydrogenase: LRHM_2586.
(GlcA)2 (GlcNAc)1 (S)1 <=> (GlcA)1 (GlcNAc)1 (S)1. G13040 + H2O <=> G09660 + D-Glucuronate (R07818, EC 3.2.1.31). Catalysed by beta-glucuronidase: LRHM_0050.
Coproporphyrin III <=> Fe-coproporphyrin III. Fe-coproporphyrin III + 2 H+ <=> Coproporphyrin III + Fe2+ (R11329, EC 4.99.1.9). Catalysed by protoporphyrin/coproporphyrin ferrochelatase: LRHM_1905.
Nicotinate D-ribonucleotide <=> Deamino-NAD+. ATP + Nicotinate D-ribonucleotide <=> Diphosphate + Deamino-NAD+ (R03005, EC 2.7.7.18). Catalysed by nicotinate-nucleotide adenylyltransferase: LRHM_1672.
Deamino-NAD+ <=> NAD+. ATP + Deamino-NAD+ + Ammonia <=> AMP + Diphosphate + NAD+ (R00189, EC 6.3.1.5). Catalysed by NAD+ synthase: LRHM_1790.
L-Leucine <=> 4-Methyl-2-oxopentanoate. L-Leucine + 2-Oxoglutarate <=> 4-Methyl-2-oxopentanoate + L-Glutamate (R01090, EC 2.6.1.42). Catalysed by branched-chain amino acid aminotransferase: LRHM_1950.
Enzyme N6-(dihydrolipoyl)lysine <=> Enzyme N6-(lipoyl)lysine. Enzyme N6-(dihydrolipoyl)lysine + NAD+ <=> Enzyme N6-(lipoyl)lysine + NADH + H+ (R07618, EC 1.8.1.4). Catalysed by dihydrolipoyl dehydrogenase: LRHM_1269.
D-Fructose 6-phosphate <=> D-Mannose 6-phosphate. D-Mannose 6-phosphate <=> D-Fructose 6-phosphate (R00772, EC 5.3.1.8). Catalysed by mannose-6-phosphate isomerase: LRHM_0318.
4-(Cytidine 5'-diphospho)-2-C-methyl-D-erythritol <=> 2-Phospho-4-(cytidine 5'-diphospho)-2-C-methyl-D-erythritol. 4-(Cytidine 5'-diphospho)-2-C-methyl-D-erythritol + ATP <=> 2-Phospho-4-(cytidine 5'-diphospho)-2-C-methyl-D-erythritol + ADP (R05634, EC 2.7.1.148). Catalysed by 4-diphosphocytidyl-2-C-methyl-D-erythritol kinase: LRHM_2465.
Anthraniloyl-CoA <=> 2-Methylquinolin-4-ol. Anthraniloyl-CoA + 2 Malonyl-CoA <=> 2-Methylquinolin-4-ol + 3 CO2 + 3 CoA (R12049, EC 2.3.1.-). Catalysed by acyl carrier protein: LRHM_1594, LRHM_2038.
Indoleglycerol phosphate <=> Indole. Indoleglycerol phosphate <=> Indole + D-Glyceraldehyde 3-phosphate (R02340, EC 4.2.1.20). Catalysed by tryptophan synthase alpha chain: LRHM_0098; tryptophan synthase beta chain: LRHM_0099.
5,10-Methylenetetrahydrofolate <=> 5-Methyltetrahydrofolate. 5-Methyltetrahydrofolate + NAD+ <=> 5,10-Methylenetetrahydrofolate + NADH + H+ (R07168, EC 1.5.1.54). Catalysed by methylenetetrahydrofolate reductase (NADH): LRHM_0573.
D-Galactonate <=> 2-Dehydro-3-deoxy-D-galactonate. D-Galactonate <=> 2-Dehydro-3-deoxy-D-galactonate + H2O (R03033, EC 4.2.1.6). Catalysed by galactonate dehydratase: LRHM_2558.
Adenosine <=> Inosine. Adenosine + H2O <=> Inosine + Ammonia (R01560, EC 3.5.4.4). Catalysed by adenosine deaminase: LRHM_2125.
Inosine <=> Hypoxanthine. Inosine + Orthophosphate <=> Hypoxanthine + alpha-D-Ribose 1-phosphate (R01863, EC 2.4.2.1). Catalysed by purine-nucleoside phosphorylase: LRHM_0310.
Thiamin monophosphate <=> Thiamine. Thiamin monophosphate + H2O <=> Thiamine + Orthophosphate (R02135, EC 3.1.3.100). Catalysed by ribosome biogenesis GTPase / thiamine phosphate phosphatase: LRHM_1602.
Thiamine <=> Thiamin diphosphate. ATP + Thiamine <=> AMP + Thiamin diphosphate (R00619, EC 2.7.6.2). Catalysed by thiamine pyrophosphokinase: LRHM_1600.
L-Tyrosine <=> 3-(4-Hydroxyphenyl)pyruvate. L-Tyrosine + 2-Oxoglutarate <=> 3-(4-Hydroxyphenyl)pyruvate + L-Glutamate (R00734, EC 2.6.1.9). Catalysed by histidinol-phosphate aminotransferase: LRHM_1379, LRHM_1389.
3-Oxopropanoate <=> Acetyl-CoA. 3-Oxopropanoate + CoA + NAD+ <=> Acetyl-CoA + CO2 + NADH + H+ (R00705, EC 1.2.1.18, 1.2.1.27). Catalysed by malonate-semialdehyde dehydrogenase (acetylating) / methylmalonate-semialdehyde dehydrogenase: LRHM_0258.
3-Oxopropanoate <=> Acetyl-CoA. 3-Oxopropanoate + CoA + NADP+ <=> Acetyl-CoA + CO2 + NADPH + H+ (R00706, EC 1.2.1.18). Catalysed by malonate-semialdehyde dehydrogenase (acetylating) / methylmalonate-semialdehyde dehydrogenase: LRHM_0258.
D-Galacturonate <=> D-Tagaturonate (R01983, EC 5.3.1.12). Catalysed by glucuronate isomerase: LRHM_0054.
L-Serine <=> Pyruvate. L-Serine <=> Pyruvate + Ammonia (R00220, EC 4.3.1.17). Catalysed by L-serine dehydratase: LRHM_1162, LRHM_1163.
